Oxidative Phosphorylation in an organism or community that the file does not name
Subsystem of bin30.mdl (vicru93/Community-scale-metabolic-modelling-in-AD), a genome-scale metabolic model of an organism or community that the file does not name. It holds 5 reactions and 10 genes.
The model file names no subsystems; reactions are grouped by the subsystem or pathway that their identifiers have in BiGG, VMH, KEGG or MetaCyc, so a group may be only a fragment of its pathway.

1. succinate dehyrdogenase
   FADH2 + Ubiquinone-8 -> FAD + H+ + Ubiquinol-8  (cytosol)
   Genes: bin30.fa_assembly.RAST.CDS.723 and bin30.fa_assembly.RAST.CDS.723_mRNA and bin30.fa_assembly.RAST.CDS.722_mRNA and bin30.fa_assembly.RAST.CDS.722

2. NADH dehydrogenase (menaquinone-8 & 0 protons), EC 1.6.5.3
   NADH + H+ + Menaquinone 8 -> NAD + Menaquinol 8  (cytosol)
   Genes: bin30.fa_assembly.RAST.CDS.230_mRNA and bin30.fa_assembly.RAST.CDS.230

3. quinone reductase, EC 1.6.5.2, 1.6.5.3
   NADH + H+ + 2-Demethylmenaquinone 8 -> NAD + 2-Demethylmenaquinol 8  (cytosol)
   Genes: bin30.fa_assembly.RAST.CDS.230_mRNA and bin30.fa_assembly.RAST.CDS.230

4. polyphosphate kinase, EC 2.7.4.1
   ATP + PPi + H+ <-> ADP + Triphosphate  (cytosol)
   Genes: bin30.fa_assembly.RAST.CDS.1974_mRNA and bin30.fa_assembly.RAST.CDS.1974

5. hydrogenase (ubiquinone-8: 2 protons) (periplasm), EC 1.18.99.1
   2 H+ [cytosol] + H2 [cytosol] + Ubiquinone-8 [cytosol] -> 2 H+ [extracellular space] + Ubiquinol-8 [cytosol]
   Genes: bin30.fa_assembly.RAST.CDS.448 and bin30.fa_assembly.RAST.CDS.448_mRNA